Homologous recombination - Streptomyces sp. ICC4
KEGG pathway stic03440
Organism: Streptomyces sp. ICC4 (Prokaryotes > Bacteria > Actinomycetota > Streptomyces)
Projected from a reference pathway through KEGG orthologs, so not all of it need apply to this organism.
Only part of this genome's gene assignments is listed here.
Class: Genetic Information Processing > Replication and repair

Homologous recombination (HR) is essential for the accurate repair of DNA double-strand breaks (DSBs), potentially lethal lesions. HR takes place in the late S-G2 phase of the cell cycle and involves the generation of a single-stranded region of DNA, followed by strand invasion, formation of a Holliday junction, DNA synthesis using the intact strand as a template, branch migration and resolution. It is investigated that RecA/Rad51 family proteins play a central role. The breast cancer susceptibility protein Brca2 and the RecQ helicase BLM (Bloom syndrome mutated) are tumor suppressors that maintain genome integrity, at least in part, through HR.

Genes
- DRB89_32575: polyribonucleotide nucleotidyltransferase [K00962; EC 2.7.7.8]
- DRB89_08350: crossover junction endodeoxyribonuclease RuvC [K01159; EC 3.1.21.10]
- DRB89_02130: helicase DnaB [K02314; EC 5.6.2.3]
- dnaB (DRB89_05000): (GenBank) replicative DNA helicase [K02314; EC 5.6.2.3]
- DRB89_27320: hypothetical protein [K02314; EC 5.6.2.3]
- dnaB (DRB89_27325): (GenBank) replicative DNA helicase [K02314; EC 5.6.2.3]
- DRB89_00125: DNA primase [K02316; EC 2.7.7.101]
- DRB89_35185: DNA polymerase I [K02335; EC 2.7.7.7]
- DRB89_30100: DNA polymerase III subunit alpha [K02337; EC 2.7.7.7]
- DRB89_19290: DNA polymerase III subunit beta [K02338; EC 2.7.7.7]
- holA (DRB89_03300): (GenBank) DNA polymerase III subunit delta [K02340; EC 2.7.7.7]
- DRB89_35435: DNA polymerase III subunit delta' [K02341; EC 2.7.7.7]
- DRB89_18405: 3'-5' exonuclease [K02342; EC 2.7.7.7]
- DRB89_20950: 3'-5' exonuclease [K02342; EC 2.7.7.7]
- DRB89_39735: DEDDh family exonuclease [K02342; EC 2.7.7.7]
- DRB89_11715: exonuclease SbcCD subunit D [K03547]
- DRB89_08340: Holliday junction branch migration DNA helicase RuvB [K03551; EC 5.6.2.4]
- recA (DRB89_27790): recombination protein RecA [K03553]
- DRB89_02715: ATP-dependent RecD-like DNA helicase [K03581; EC 3.1.11.5]
- recN (DRB89_25765): DNA repair protein RecN (Recombination protein N) [K03631]
- recQ (DRB89_29950): (GenBank) DNA helicase RecQ [K03654; EC 5.6.2.4]
- DRB89_38660: recombinase RecQ [K03654; EC 5.6.2.4]
- DRB89_32300: ATP-dependent DNA helicase RecG [K03655; EC 5.6.2.4]
- pcrA (DRB89_09320): (GenBank) DNA helicase PcrA [K03657; EC 5.6.2.4]
- DRB89_12455: ATP-dependent helicase [K03657; EC 5.6.2.4]
- DRB89_14915: ATP-dependent DNA helicase [K03657; EC 5.6.2.4]
- DRB89_14935: ATP-dependent helicase [K03657; EC 5.6.2.4]
